One subsystem of Genome-scale model of Yarrowia lipolytica W29 (yhong075-sketch/iyali26_gem), a genome-scale metabolic model of Yarrowia lipolytica: 26 reactions and 20 genes.

1. 2-deoxy-D-arabino-heptulosonate 7-phosphate synthetase, EC 2.5.1.54
   H2O + D-erythrose 4-phosphate + phosphoenolpyruvate → 7-phospho-2-dehydro-3-deoxy-D-arabino-heptonic acid + phosphate + 3 H+_p+1  (mitochondria)
   Genes: YALI1_B26153g [YALI1B26153g] or YALI1_C09308g [YALI1C09308g] Closed in the default model.

2. 3-deoxy-D-arabino-heptulosonate 7-phosphate synthetase, EC 2.5.1.54
   H2O + D-erythrose 4-phosphate + phosphoenolpyruvate → phosphate + 7-phospho-2-dehydro-3-deoxy-D-arabino-heptonic acid + 3 H+_p+1  (cytoplasm)
   Genes: YALI1_B26153g [YALI1B26153g] or YALI1_B29243g [YALI1B29243g] or YALI1_C09308g [YALI1C09308g]

3. 3-dehydroquinate synthase, EC 4.2.3.4
   7-phospho-2-dehydro-3-deoxy-D-arabino-heptonic acid + 3 H+_p+1 → phosphate + 3-dehydroquinate  (cytoplasm)
   Genes: COBRAProtein41 [YALI1F16984g]

4. 3-dehydroquinate dehydratase, EC 4.2.1.10, 1.1.1.25, 2.5.1.19, 2.7.1.71, 4.2.3.4
   3-dehydroquinate → H2O + 3-dehydroshikimate  (cytoplasm)
   Genes: COBRAProtein41 [YALI1F16984g]

5. shikimate dehydrogenase, EC 1.1.1.25
   H+_p+1 + NADPH + 3-dehydroshikimate → NADP(+)_C21H28N7O17P3 + shikimate  (cytoplasm)
   Genes: COBRAProtein41 [YALI1F16984g]

6. prephenate dehydrogenase (NADP), EC 1.3.1.13, 1.3.1.78
   NADP(+)_C21H28N7O17P3 + prephenate → NADPH + CO2 + 3-(4-hydroxyphenyl)pyruvate + H+_p+1  (cytoplasm)
   Genes: YALI1_F23441g [YALI1F23441g] or YALI1_E11370g [YALI1E11370g]

7. anthranilate phosphoribosyltransferase, EC 2.4.2.18
   PRPP + anthranilate + 2 H+_p+1 → diphosphate + N-(5-phospho-beta-D-ribosyl)anthranilate  (cytoplasm)
   Genes: YALI1_D35787g [YALI1D35787g]

8. phosphoribosylanthranilate isomerase, EC 5.3.1.24
   N-(5-phospho-beta-D-ribosyl)anthranilate + 3 H+_p+1 → 1-(2-carboxyphenylamino)-1-deoxy-D-ribulose 5-phosphate  (cytoplasm)
   Genes: YALI1_B10130g [YALI1B10130g]

9. indole-3-glycerol-phosphate synthase, EC 4.1.1.48, 4.1.3.27
   1-(2-carboxyphenylamino)-1-deoxy-D-ribulose 5-phosphate → 2 H+_p+1 + H2O + CO2 + 1-C-(indol-3-yl)glycerol 3-phosphate  (cytoplasm)
   Genes: YALI1_D13963g [YALI1D13963g]

10. chorismate synthase, EC 4.2.3.5
   5-O-(1-carboxyvinyl)-3-phosphoshikimic acid + 4 H+_p+1 → phosphate + chorismate  (cytoplasm)
   Genes: YALI1_D22237g [YALI1D22237g]

11. anthranilate synthase, EC 4.1.3.27, 4.1.1.48
   chorismate + L-glutamine → pyruvate + L-glutamate + anthranilate  (cytoplasm)
   Genes: YALI1_E17754g [YALI1E17754g] and YALI1_D13963g [YALI1D13963g]

12. phenylalanine transaminase, EC 2.6.1.1, 2.6.1.5, 2.6.1.57, 2.6.1.9
   pyruvate + L-phenylalanine ⇌ L-alanine + keto-phenylpyruvate + H+_p+1  (cytoplasm)
   Genes: YALI1_C06681g [YALI1C06681g]

13. phenylalanine transaminase, EC 2.6.1.5, 2.6.1.57
   2-oxoglutarate + L-phenylalanine ⇌ L-glutamate + keto-phenylpyruvate + H+_p+1  (cytoplasm)
   Genes: YALI1_E24922g [YALI1E24922g]

14. fumarylacetoacetase, EC 3.7.1.2
   H2O + 4-fumaryl-acetoacetate + H+_p+1 → fumarate + acetoacetate  (cytoplasm)
   Genes: COBRAProtein978 [YALI1D36215g]

15. tyrosine transaminase, EC 2.6.1.5, 2.6.1.57
   L-glutamate + 3-(4-hydroxyphenyl)pyruvate ⇌ 2-oxoglutarate + L-tyrosine  (cytoplasm)
   Genes: YALI1_E24922g [YALI1E24922g]

16. tyrosine transaminase, EC 2.6.1.12, 2.6.1.58
   L-alanine + 3-(4-hydroxyphenyl)pyruvate ⇌ pyruvate + L-tyrosine  (cytoplasm)
   Genes: YALI1_C06681g [YALI1C06681g]

17. tryptophan transaminase, EC 2.6.1.27
   L-tryptophan + keto-phenylpyruvate → L-phenylalanine + indole-3-pyruvate  (cytoplasm)
   Genes: YALI1_C06681g [YALI1C06681g]

18. chorismate mutase, EC 5.4.99.5
   chorismate → prephenate  (cytoplasm)
   Genes: YALI1_E20751g [YALI1E20751g]

19. prephenate dehydratase, EC 4.2.1.51
   prephenate → H+_p+1 + H2O + CO2 + keto-phenylpyruvate  (cytoplasm)
   Genes: YALI1_B22549g [YALI1B22549g]

20. tryptophan synthase (indoleglycerol phosphate), EC 4.2.1.20
   L-serine + 1-C-(indol-3-yl)glycerol 3-phosphate → H2O + glyceraldehyde 3-phosphate + L-tryptophan  (cytoplasm)
   Genes: YALI1_F32232g [YALI1F32232g]

21. 4-hydroxyphenylpyruvate dioxygenase, EC 1.13.11.27
   oxygen + 3-(4-hydroxyphenyl)pyruvate → CO2 + homogentisate + H+_p+1  (cytoplasm)
   Genes: COBRAProtein977 [YALI1B28454g]

22. homogentisate 1,2-dioxygenase, EC 1.13.11.5
   oxygen + homogentisate → H+_p+1 + 4-maleyl-acetoacetate  (cytoplasm)

23. maleylacetoacetate isomerase, EC 5.2.1.2
   4-maleyl-acetoacetate ⇌ 4-fumaryl-acetoacetate  (cytoplasm)

24. shikimate kinase, EC 2.7.1.71
   ATP + shikimate → 3 H+_p+1 + 3-phosphoshikimic acid + ADP  (cytoplasm)
   Genes: COBRAProtein41 [YALI1F16984g]

25. 3-phosphoshikimate 1-carboxyvinyltransferase, EC 2.5.1.19
   phosphoenolpyruvate + 3-phosphoshikimic acid → phosphate + 5-O-(1-carboxyvinyl)-3-phosphoshikimic acid + H+_p+1  (cytoplasm)
   Genes: COBRAProtein41 [YALI1F16984g]

26. tyrosine transaminase, EC 2.6.1.5, 2.6.1.1
   L-glutamate + 3-(4-hydroxyphenyl)pyruvate → 2-oxoglutarate + L-tyrosine  (peroxisome)
   Genes: YALI1_B03198g [YALI1B03198g] or YALI1_F36966g [YALI1F36966g]

Genes: YALI1_B26153g, YALI1_C09308g, COBRAProtein41, YALI1_B29243g, YALI1_D35787g, YALI1_E17754g, YALI1_D13963g, YALI1_E20751g, YALI1_D22237g, YALI1_E24922g, YALI1_B10130g, YALI1_B22549g, YALI1_F23441g, YALI1_E11370g, YALI1_F32232g, YALI1_B03198g, YALI1_F36966g, YALI1_C06681g, COBRAProtein977, COBRAProtein978

Subsystem: Phenylalanine, tyrosine and tryptophan biosynthesis